One subsystem of BiGGr 562_51573, a genome-scale metabolic model of Escherichia coli (genome 562.51573): 268 reactions and 8 genes (part 2 of 2).
The model file names no subsystems; reactions are grouped by the subsystem or pathway that their identifiers have in BiGG, VMH, KEGG or MetaCyc, so a group may be only a fragment of its pathway.

135. N-Acetyl-D-glucosamine transport via diffusion (extracellular to periplasm)
   N-acetyl-D-glucosamine [extracellular space] <=> N-acetyl-D-glucosamine [periplasm]
   Genes: JMAGHBGH_04572 or JMAGHBGH_03871 or JMAGHBGH_04229 or JMAGHBGH_02312

136. L-methionine transport via diffusion (extracellular to periplasm)
   L-methionine [extracellular space] <=> L-methionine [periplasm]
   Genes: JMAGHBGH_04572 or JMAGHBGH_03871 or JMAGHBGH_04229 or JMAGHBGH_02312

137. mannitol transport via diffusion (extracellular to periplasm)
   D-mannitol [extracellular space] <=> D-mannitol [periplasm]
   Genes: JMAGHBGH_04229 or JMAGHBGH_02312 or JMAGHBGH_04572 or JMAGHBGH_03871

138. glucose 6-phosphate transport via diffusion (extracellular to periplasm)
   D-glucopyranose 6-phosphate(2-) [extracellular space] <=> D-glucopyranose 6-phosphate(2-) [periplasm]
   Genes: JMAGHBGH_04572 or JMAGHBGH_03871 or JMAGHBGH_04229 or JMAGHBGH_02312

139. sodium transport via diffusion (extracellular to periplasm)
   sodium(1+) [extracellular space] <=> sodium(1+) [periplasm]
   Genes: JMAGHBGH_04572 or JMAGHBGH_03871 or JMAGHBGH_04229 or JMAGHBGH_02312

140. molybdate transport via diffusion (extracellular to periplasm)
   molybdate [extracellular space] <=> molybdate [periplasm]
   Genes: JMAGHBGH_04572 or JMAGHBGH_03871 or JMAGHBGH_04229 or JMAGHBGH_02312

141. nickel transport via diffusion (extracellular to periplasm)
   nickel(2+) [extracellular space] <=> nickel(2+) [periplasm]
   Genes: JMAGHBGH_04572 or JMAGHBGH_03871 or JMAGHBGH_04229 or JMAGHBGH_02312

142. Nicotinic acid transport via diffusion (extracellular to periplasm)
   nicotinate [extracellular space] <=> nicotinate [periplasm]
   Genes: JMAGHBGH_04572 or JMAGHBGH_03871 or JMAGHBGH_04229 or JMAGHBGH_02312

143. ammonia transport via diffusion (extracellular to periplasm)
   ammonium [extracellular space] <=> ammonium [periplasm]
   Genes: JMAGHBGH_04229 or JMAGHBGH_02312 or JMAGHBGH_04572 or JMAGHBGH_03871

144. hydrogen peroxide transport via diffusion (external)
   hydrogen peroxide [extracellular space] <=> hydrogen peroxide [periplasm]
   Genes: JMAGHBGH_04572 or JMAGHBGH_03871 or JMAGHBGH_04229 or JMAGHBGH_02312

145. adenine transport via diffusion (extracellular to periplasm)
   adenine [extracellular space] <=> adenine [periplasm]
   Genes: JMAGHBGH_04572 or JMAGHBGH_03871 or JMAGHBGH_04229 or JMAGHBGH_02312

146. arsenite transport via diffusion (extracellular to periplasm)
   arsenite(3-) [extracellular space] <=> arsenite(3-) [periplasm]
   Genes: JMAGHBGH_04572 or JMAGHBGH_03871 or JMAGHBGH_04229 or JMAGHBGH_02312

147. agmatine transport via diffusion (extracellular to periplasm)
   agmatinium(2+) [extracellular space] <=> agmatinium(2+) [periplasm]
   Genes: JMAGHBGH_04572 or JMAGHBGH_03871 or JMAGHBGH_04229 or JMAGHBGH_02312

148. L-alanine transport via diffusion (extracellular to periplasm)
   L-alanine [extracellular space] <=> L-alanine [periplasm]
   Genes: JMAGHBGH_04572 or JMAGHBGH_04229 or JMAGHBGH_02312 or JMAGHBGH_03871

149. beta-alanine transport via diffusion (extracellular to periplasm)
   beta-alanine [extracellular space] <=> beta-alanine [periplasm]
   Genes: JMAGHBGH_04572 or JMAGHBGH_03871 or JMAGHBGH_04229 or JMAGHBGH_02312

150. D-Alanine transport via diffusion (extracellular to periplasm)
   D-alanine [extracellular space] <=> D-alanine [periplasm]
   Genes: JMAGHBGH_04572 or JMAGHBGH_03871 or JMAGHBGH_04229 or JMAGHBGH_02312

151. 2-O-alpha-mannosyl-D-glycerate transport via diffusion (extracellular to periplasm)
   2-(alpha-D-mannosyl)-D-glycerate [extracellular space] <=> 2-(alpha-D-mannosyl)-D-glycerate [periplasm]
   Genes: JMAGHBGH_04572 or JMAGHBGH_03871 or JMAGHBGH_04229 or JMAGHBGH_02312

152. AMP transport via diffusion (extracellular to periplasm)
   adenosine 5'-monophosphate(2-) [extracellular space] <=> adenosine 5'-monophosphate(2-) [periplasm]
   Genes: JMAGHBGH_02312 or JMAGHBGH_04572 or JMAGHBGH_03871 or JMAGHBGH_04229

153. D-fructuronate transport via diffusion (extracellular)
   D-fructofuranuronate [extracellular space] <=> D-fructofuranuronate [periplasm]
   Genes: JMAGHBGH_04572 or JMAGHBGH_03871 or JMAGHBGH_04229 or JMAGHBGH_02312

154. L-arabinose transport via diffusion (extracellular to periplasm)
   aldehydo-L-arabinose [extracellular space] <=> aldehydo-L-arabinose [periplasm]
   Genes: JMAGHBGH_04572 or JMAGHBGH_03871 or JMAGHBGH_04229 or JMAGHBGH_02312

155. L-arginine transport via diffusion (extracellular to periplasm)
   L-argininium(1+) [extracellular space] <=> L-argininium(1+) [periplasm]
   Genes: JMAGHBGH_04572 or JMAGHBGH_03871 or JMAGHBGH_04229 or JMAGHBGH_02312

156. L-ascorbate transport via diffusion (extracellular to periplasm)
   L-ascorbic acid [extracellular space] <=> L-ascorbic acid [periplasm]
   Genes: JMAGHBGH_04572 or JMAGHBGH_03871 or JMAGHBGH_04229 or JMAGHBGH_02312

157. D-glycerate transport via diffusion (extracellular to periplasm)
   D-glycerate [extracellular space] <=> D-glycerate [periplasm]
   Genes: JMAGHBGH_04572 or JMAGHBGH_03871 or JMAGHBGH_04229 or JMAGHBGH_02312

158. Butyrate transport via diffusion (extracellular to periplasm)
   butyrate [extracellular space] <=> butyrate [periplasm]
   Genes: JMAGHBGH_04572 or JMAGHBGH_03871 or JMAGHBGH_04229 or JMAGHBGH_02312

159. choline transport via diffusion (extracellular to periplasm)
   choline [extracellular space] <=> choline [periplasm]
   Genes: JMAGHBGH_04572 or JMAGHBGH_03871 or JMAGHBGH_04229 or JMAGHBGH_02312

160. S-methyl-L-methionine transport via diffusion (extracellular to periplasm)
   S-methyl-L-methionine [extracellular space] <=> S-methyl-L-methionine [periplasm]
   Genes: JMAGHBGH_04572 or JMAGHBGH_03871 or JMAGHBGH_04229 or JMAGHBGH_02312

161. iron (III) transport via diffusion (extracellular to periplasm)
   iron(3+) [extracellular space] <=> iron(3+) [periplasm]
   Genes: JMAGHBGH_04572 or JMAGHBGH_03871 or JMAGHBGH_04229 or JMAGHBGH_02312

162. magnesium (Mg+2) transport via diffusion (extracellular to periplasm)
   magnesium(2+) [extracellular space] <=> magnesium(2+) [periplasm]
   Genes: JMAGHBGH_04572 or JMAGHBGH_03871 or JMAGHBGH_04229 or JMAGHBGH_02312

163. zinc (Zn+2) transport via diffusion (extracellular to periplasm)
   zinc(2+) [extracellular space] <=> zinc(2+) [periplasm]
   Genes: JMAGHBGH_04572 or JMAGHBGH_03871 or JMAGHBGH_04229 or JMAGHBGH_02312

164. cadmium (Cd+2) transport via diffusion (extracellular to periplasm)
   cadmium(2+) [extracellular space] <=> cadmium(2+) [periplasm]
   Genes: JMAGHBGH_04572 or JMAGHBGH_03871 or JMAGHBGH_04229 or JMAGHBGH_02312

165. CO2 transport via diffusion (extracellular to periplasm)
   CO2 [extracellular space] <=> CO2 [periplasm]
   Genes: JMAGHBGH_04572 or JMAGHBGH_03871 or JMAGHBGH_04229 or JMAGHBGH_02312

166. L-carnitine transport via diffusion (extracellular to periplasm)
   (R)-carnitine [extracellular space] <=> (R)-carnitine [periplasm]
   Genes: JMAGHBGH_04572 or JMAGHBGH_03871 or JMAGHBGH_04229 or JMAGHBGH_02312

167. cobalt (Co+2) transport via diffusion (extracellular to periplasm)
   cobalt(2+) [extracellular space] <=> cobalt(2+) [periplasm]
   Genes: JMAGHBGH_04572 or JMAGHBGH_03871 or JMAGHBGH_04229 or JMAGHBGH_02312

168. deoxyinosine transport via diffusion (extracellular to periplasm)
   2'-deoxyinosine [extracellular space] <=> 2'-deoxyinosine [periplasm]
   Genes: JMAGHBGH_04572 or JMAGHBGH_03871 or JMAGHBGH_04229 or JMAGHBGH_02312

169. dIMP transport via diffusion (extracellular to periplasm)
   2'-deoxyinosine 5'-phosphate(2-) [extracellular space] <=> 2'-deoxyinosine 5'-phosphate(2-) [periplasm]
   Genes: JMAGHBGH_04572 or JMAGHBGH_03871 or JMAGHBGH_04229 or JMAGHBGH_02312

170. Dimethyl sulfide transport via diffusion (extracellular to periplasm)
   dimethyl sulfide [extracellular space] <=> dimethyl sulfide [periplasm]
   Genes: JMAGHBGH_04572 or JMAGHBGH_03871 or JMAGHBGH_04229 or JMAGHBGH_02312

171. cytosine transport via diffusion (extracellular to periplasm)
   cytosine [extracellular space] <=> cytosine [periplasm]
   Genes: JMAGHBGH_04572 or JMAGHBGH_03871 or JMAGHBGH_04229 or JMAGHBGH_02312

172. Cyanate transport via diffusion (extracellular to periplasm)
   cyanate [extracellular space] <=> cyanate [periplasm]
   Genes: JMAGHBGH_02312 or JMAGHBGH_04572 or JMAGHBGH_03871 or JMAGHBGH_04229

173. mercury (Hg+2) transport via diffusion (extracellular to periplasm)
   mercury(2+) [extracellular space] <=> mercury(2+) [periplasm]
   Genes: JMAGHBGH_04572 or JMAGHBGH_03871 or JMAGHBGH_04229 or JMAGHBGH_02312

174. xanthosine transport via diffusion (extracellular to periplasm)
   xanthosine [extracellular space] <=> xanthosine [periplasm]
   Genes: JMAGHBGH_04572 or JMAGHBGH_03871 or JMAGHBGH_04229 or JMAGHBGH_02312

175. L-cysteine transport via diffusion (extracellular to periplasm)
   L-cysteine zwitterion [extracellular space] <=> L-cysteine zwitterion [periplasm]
   Genes: JMAGHBGH_04572 or JMAGHBGH_03871 or JMAGHBGH_04229 or JMAGHBGH_02312

176. cytidine transport via diffusion (extracellular to periplasm)
   cytidine [extracellular space] <=> cytidine [periplasm]
   Genes: JMAGHBGH_04572 or JMAGHBGH_03871 or JMAGHBGH_04229 or JMAGHBGH_02312

177. Dihydroxyacetone transport via diffusion (extracellular to periplasm)
   dihydroxyacetone [extracellular space] <=> dihydroxyacetone [periplasm]
   Genes: JMAGHBGH_04572 or JMAGHBGH_03871 or JMAGHBGH_04229 or JMAGHBGH_02312

178. ethanol transport via diffusion (extracellular to periplasm)
   ethanol [extracellular space] <=> ethanol [periplasm]
   Genes: JMAGHBGH_04572 or JMAGHBGH_03871 or JMAGHBGH_04229 or JMAGHBGH_02312

179. Decanoate transport via diffusion (extracellular to periplasm)
   decanoate [extracellular space] <=> decanoate [periplasm]
   Genes: JMAGHBGH_04572 or JMAGHBGH_03871 or JMAGHBGH_04229 or JMAGHBGH_02312

180. acetoacetate transport via diffusion (extracellular to periplasm)
   acetoacetate [extracellular space] <=> acetoacetate [periplasm]
   Genes: JMAGHBGH_04572 or JMAGHBGH_03871 or JMAGHBGH_04229 or JMAGHBGH_02312

181. deoxyguanosine transport via diffusion (extracellular to periplasm)
   2'-deoxyguanosine [extracellular space] <=> 2'-deoxyguanosine [periplasm]
   Genes: JMAGHBGH_04572 or JMAGHBGH_03871 or JMAGHBGH_04229 or JMAGHBGH_02312

182. h2s transport via diffusion (extracellular to periplasm)
   hydrogen sulfide [extracellular space] <=> hydrogen sulfide [periplasm]
   Genes: JMAGHBGH_04229 or JMAGHBGH_02312 or JMAGHBGH_04572 or JMAGHBGH_03871

183. tyramine transport via diffusion (extracellular to periplasm)
   tyraminium [extracellular space] <=> tyraminium [periplasm]
   Genes: JMAGHBGH_04572 or JMAGHBGH_03871 or JMAGHBGH_04229 or JMAGHBGH_02312

184. CMP transport via diffusion (extracellular to periplasm)
   cytidine 5'-monophosphate(2-) [extracellular space] <=> cytidine 5'-monophosphate(2-) [periplasm]
   Genes: JMAGHBGH_04572 or JMAGHBGH_03871 or JMAGHBGH_04229 or JMAGHBGH_02312

185. dUMP transport via diffusion (extracellular to periplasm)
   dUMP(2-) [extracellular space] <=> dUMP(2-) [periplasm]
   Genes: JMAGHBGH_04572 or JMAGHBGH_03871 or JMAGHBGH_04229 or JMAGHBGH_02312

186. XMP transport via diffusion (extracellular to periplasm)
   5'-xanthylate(2-) [extracellular space] <=> 5'-xanthylate(2-) [periplasm]
   Genes: JMAGHBGH_04572 or JMAGHBGH_03871 or JMAGHBGH_04229 or JMAGHBGH_02312

187. formaldehyde transport via diffusion (extracellular to periplasm)
   formaldehyde [extracellular space] <=> formaldehyde [periplasm]
   Genes: JMAGHBGH_04572 or JMAGHBGH_03871 or JMAGHBGH_04229 or JMAGHBGH_02312

188. copper (Cu+2) transport via diffusion (extracellular to periplasm)
   copper(2+) [extracellular space] <=> copper(2+) [periplasm]
   Genes: JMAGHBGH_04229 or JMAGHBGH_02312 or JMAGHBGH_04572 or JMAGHBGH_03871

189. chloride (Cl-1) transport via diffusion (extracellular to periplasm)
   chloride [extracellular space] <=> chloride [periplasm]
   Genes: JMAGHBGH_04572 or JMAGHBGH_03871 or JMAGHBGH_04229 or JMAGHBGH_02312

190. D-cysteine transport via diffusion (extracellular to periplasm)
   D-cysteine zwitterion [extracellular space] <=> D-cysteine zwitterion [periplasm]
   Genes: JMAGHBGH_04572 or JMAGHBGH_03871 or JMAGHBGH_04229 or JMAGHBGH_02312

191. GMP transport via diffusion (extracellular to periplasm)
   guanosine 5'-monophosphate(2-) [extracellular space] <=> guanosine 5'-monophosphate(2-) [periplasm]
   Genes: JMAGHBGH_02312 or JMAGHBGH_04572 or JMAGHBGH_03871 or JMAGHBGH_04229

192. IMP transport via diffusion (extracellular to periplasm)
   IMP(2-) [extracellular space] <=> IMP(2-) [periplasm]
   Genes: JMAGHBGH_04572 or JMAGHBGH_03871 or JMAGHBGH_04229 or JMAGHBGH_02312

193. glycero-3-phospho-1-inositol transport via diffusion (extracellular to periplasm)
   1-(sn-glycero-3-O-phosphonato)-1D-myo-inositol [extracellular space] <=> 1-(sn-glycero-3-O-phosphonato)-1D-myo-inositol [periplasm]
   Genes: JMAGHBGH_04572 or JMAGHBGH_03871 or JMAGHBGH_04229 or JMAGHBGH_02312

194. glycerophoglycerol transport via diffusion (extracellular to periplasm)
   sn-glycero-3-phosphoglycerol(1-) [extracellular space] <=> sn-glycero-3-phosphoglycerol(1-) [periplasm]
   Genes: JMAGHBGH_04572 or JMAGHBGH_03871 or JMAGHBGH_04229 or JMAGHBGH_02312

195. glycero-3-phosphoethanolamine transport via diffusion (extracellular to periplasm)
   glycerophosphatidylethanolamine [extracellular space] <=> glycerophosphatidylethanolamine [periplasm]
   Genes: JMAGHBGH_03871 or JMAGHBGH_04229 or JMAGHBGH_02312 or JMAGHBGH_04572

196. glycero-3-phosphocholine transport via diffusion (extracellular to periplasm)
   choline alfoscerate [extracellular space] <=> choline alfoscerate [periplasm]
   Genes: JMAGHBGH_04572 or JMAGHBGH_03871 or JMAGHBGH_04229 or JMAGHBGH_02312

197. UMP transport via diffusion (extracellular to periplasm)
   uridine 5'-monophosphate(2-) [extracellular space] <=> uridine 5'-monophosphate(2-) [periplasm]
   Genes: JMAGHBGH_03871 or JMAGHBGH_04229 or JMAGHBGH_02312 or JMAGHBGH_04572

198. D-glucose 1-phosphate transport via diffusion
   D-glucopyranose 1-phosphate(2-) [extracellular space] <=> D-glucopyranose 1-phosphate(2-) [periplasm]
   Genes: JMAGHBGH_04572 or JMAGHBGH_03871 or JMAGHBGH_04229 or JMAGHBGH_02312

199. shikimate transport via diffusion (extracellular to periplasm)
   shikimate [extracellular space] <=> shikimate [periplasm]
   Genes: JMAGHBGH_04572 or JMAGHBGH_03871 or JMAGHBGH_04229 or JMAGHBGH_02312

200. Manganese (Mn+2) transport via diffusion (extracellular to periplasm)
   manganese(2+) [extracellular space] <=> manganese(2+) [periplasm]
   Genes: JMAGHBGH_04572 or JMAGHBGH_03871 or JMAGHBGH_04229 or JMAGHBGH_02312

201. D-galactose 1-phosphate transport via diffusion (extracellular to periplasm)
   alpha-D-galactose 1-phosphate(2-) [extracellular space] <=> alpha-D-galactose 1-phosphate(2-) [periplasm]
   Genes: JMAGHBGH_04572 or JMAGHBGH_03871 or JMAGHBGH_04229 or JMAGHBGH_02312

202. superoxide anion transport via diffusion (extracellular to periplasm)
   superoxide [extracellular space] <=> superoxide [periplasm]
   Genes: JMAGHBGH_04229 or JMAGHBGH_02312 or JMAGHBGH_04572 or JMAGHBGH_03871

203. L-homoserine transport via diffusion (extracellular to periplasm)
   L-homoserine [extracellular space] <=> L-homoserine [periplasm]
   Genes: JMAGHBGH_04572 or JMAGHBGH_03871 or JMAGHBGH_04229 or JMAGHBGH_02312

204. SO2 transport via diffusion (extracellular to periplasm)
   sulfur dioxide [extracellular space] <=> sulfur dioxide [periplasm]
   Genes: JMAGHBGH_04572 or JMAGHBGH_03871 or JMAGHBGH_04229 or JMAGHBGH_02312

205. dAMP transport via diffusion (extracellular to periplasm)
   2'-deoxyadenosine 5'-monophosphate(2-) [extracellular space] <=> 2'-deoxyadenosine 5'-monophosphate(2-) [periplasm]
   Genes: JMAGHBGH_04572 or JMAGHBGH_03871 or JMAGHBGH_04229 or JMAGHBGH_02312

206. dCMP transport via diffusion (extracellular to periplasm)
   2'-deoxycytosine 5'-monophosphate(2-) [extracellular space] <=> 2'-deoxycytosine 5'-monophosphate(2-) [periplasm]
   Genes: JMAGHBGH_04572 or JMAGHBGH_03871 or JMAGHBGH_04229 or JMAGHBGH_02312

207. dGMP transport via diffusion (extracellular to periplasm)
   2'-deoxyguanosine 5'-monophosphate(2-) [extracellular space] <=> 2'-deoxyguanosine 5'-monophosphate(2-) [periplasm]
   Genes: JMAGHBGH_04572 or JMAGHBGH_03871 or JMAGHBGH_04229 or JMAGHBGH_02312

208. dTMP transport via diffusion (extracellular to periplasm)
   dTMP(2-) [extracellular space] <=> dTMP(2-) [periplasm]
   Genes: JMAGHBGH_04572 or JMAGHBGH_03871 or JMAGHBGH_04229 or JMAGHBGH_02312

209. O-Acetyl-L-serine transport via diffusion (extracellular to periplasm)
   O-acetyl-L-serine [extracellular space] <=> O-acetyl-L-serine [periplasm]
   Genes: JMAGHBGH_04229 or JMAGHBGH_02312 or JMAGHBGH_04572 or JMAGHBGH_03871

210. D-alanyl-D-alanine (DalaDala) transport via diffusion (extracellular to periplasm)
   D-alanyl-D-alanine zwitterion [extracellular space] <=> D-alanyl-D-alanine zwitterion [periplasm]
   Genes: JMAGHBGH_04572 or JMAGHBGH_03871 or JMAGHBGH_04229 or JMAGHBGH_02312

211. Malate transport via diffusion (extracellular to periplasm)
   (S)-malate(2-) [extracellular space] <=> (S)-malate(2-) [periplasm]
   Genes: JMAGHBGH_04572 or JMAGHBGH_03871 or JMAGHBGH_04229 or JMAGHBGH_02312

212. nitrate transport via diffusion (extracellular to periplasm)
   nitrate [extracellular space] <=> nitrate [periplasm]
   Genes: JMAGHBGH_04229 or JMAGHBGH_04572 or JMAGHBGH_03871 or JMAGHBGH_02312

213. ribose transport via diffusion (extracellular to periplasm)
   D-ribofuranose [extracellular space] <=> D-ribofuranose [periplasm]
   Genes: JMAGHBGH_04572 or JMAGHBGH_03871 or JMAGHBGH_04229 or JMAGHBGH_02312

214. Thiamine transport via diffusion (extracellular to periplasm)
   thiamine(1+) [extracellular space] <=> thiamine(1+) [periplasm]
   Genes: JMAGHBGH_04572 or JMAGHBGH_03871 or JMAGHBGH_04229 or JMAGHBGH_02312

215. L-xylulose transport via diffusion (extracellular to periplasm)
   L-xylulose [extracellular space] <=> L-xylulose [periplasm]
   Genes: JMAGHBGH_04572 or JMAGHBGH_03871 or JMAGHBGH_04229 or JMAGHBGH_02312

216. Allose transport via diffusion (extracellular to periplasm)
   aldehydo-D-allose [extracellular space] <=> aldehydo-D-allose [periplasm]
   Genes: JMAGHBGH_03871 or JMAGHBGH_04572 or JMAGHBGH_04229 or JMAGHBGH_02312

217. dihydroxyphenylacetaldehyde transport via diffusion (extracellular to periplasm)
   3,4-dihydroxyphenylacetaldehyde [extracellular space] <=> 3,4-dihydroxyphenylacetaldehyde [periplasm]
   Genes: JMAGHBGH_04572 or JMAGHBGH_03871 or JMAGHBGH_04229 or JMAGHBGH_02312

218. L-proline transport via diffusion (extracellular to periplasm)
   L-proline [extracellular space] <=> L-proline [periplasm]
   Genes: JMAGHBGH_04229 or JMAGHBGH_02312 or JMAGHBGH_04572 or JMAGHBGH_03871

219. guanosine transport via diffusion (extracellular to periplasm)
   guanosine [extracellular space] <=> guanosine [periplasm]
   Genes: JMAGHBGH_04572 or JMAGHBGH_03871 or JMAGHBGH_04229 or JMAGHBGH_02312

220. D-sorbitol transport via diffusion (extracellular to periplasm)
   D-glucitol [extracellular space] <=> D-glucitol [periplasm]
   Genes: JMAGHBGH_04572 or JMAGHBGH_03871 or JMAGHBGH_04229 or JMAGHBGH_02312

221. formate transport via diffusion (extracellular to periplasm)
   formate [extracellular space] <=> formate [periplasm]
   Genes: JMAGHBGH_04572 or JMAGHBGH_03871 or JMAGHBGH_04229 or JMAGHBGH_02312

222. alpha-ketoglutarate transport via diffusion (extracellular to periplasm)
   2-oxoglutarate(2-) [extracellular space] <=> 2-oxoglutarate(2-) [periplasm]
   Genes: JMAGHBGH_04572 or JMAGHBGH_03871 or JMAGHBGH_04229 or JMAGHBGH_02312

223. allantoin transport via diffusion (extracellular to periplasm)
   1-(5-hydroxy-2-oxo-2,3-dihydroimidazol-4-yl)urea [extracellular space] <=> 1-(5-hydroxy-2-oxo-2,3-dihydroimidazol-4-yl)urea [periplasm]
   Genes: JMAGHBGH_04572 or JMAGHBGH_03871 or JMAGHBGH_04229 or JMAGHBGH_02312

224. L-asparagine transport via diffusion (extracellular to periplasm)
   L-asparagine [extracellular space] <=> L-asparagine [periplasm]
   Genes: JMAGHBGH_04572 or JMAGHBGH_03871 or JMAGHBGH_04229 or JMAGHBGH_02312

225. propanal transport via diffusion (extracellular to periplasm)
   propanal [extracellular space] <=> propanal [periplasm]
   Genes: JMAGHBGH_04572 or JMAGHBGH_03871 or JMAGHBGH_04229 or JMAGHBGH_02312

226. calcium (Ca+2) transport via diffusion (extracellular to periplasm), EC 3.6.3.8
   calcium(2+) [extracellular space] <=> calcium(2+) [periplasm]
   Genes: JMAGHBGH_04572 or JMAGHBGH_03871 or JMAGHBGH_04229 or JMAGHBGH_02312

227. copper (Cu+1) transport via diffusion (extracellular to periplasm)
   copper(1+) [extracellular space] <=> copper(1+) [periplasm]
   Genes: JMAGHBGH_04572 or JMAGHBGH_03871 or JMAGHBGH_04229 or JMAGHBGH_02312

228. (R)-Propane-1,2-diol transport via diffusion (extracellular to periplasm)
   (R)-propane-1,2-diol [extracellular space] <=> (R)-propane-1,2-diol [periplasm]
   Genes: JMAGHBGH_04572 or JMAGHBGH_03871 or JMAGHBGH_04229 or JMAGHBGH_02312

229. L-Prolinylglycine transport via diffusion (extracellular to periplasm)
   L-prolinylglycine zwitterion [extracellular space] <=> L-prolinylglycine zwitterion [periplasm]
   Genes: JMAGHBGH_04572 or JMAGHBGH_03871 or JMAGHBGH_04229 or JMAGHBGH_02312

230. fructose 6-phosphate transport via diffusion (extracellular to periplasm)
   beta-D-fructofuranose 6-phosphate(2-) [extracellular space] <=> beta-D-fructofuranose 6-phosphate(2-) [periplasm]
   Genes: JMAGHBGH_04572 or JMAGHBGH_03871 or JMAGHBGH_04229 or JMAGHBGH_02312

231. D-glucosamine 6-phosphate transport via diffusion (extracellular to periplasm)
   alpha-D-glucosamine 6-phosphate(1-) [extracellular space] <=> alpha-D-glucosamine 6-phosphate(1-) [periplasm]
   Genes: JMAGHBGH_04572 or JMAGHBGH_03871 or JMAGHBGH_04229 or JMAGHBGH_02312

232. L-Cysteinylglycine transport via diffusion (extracellular to periplasm)
   L-cysteinylglycine zwitterion [extracellular space] <=> L-cysteinylglycine zwitterion [periplasm]
   Genes: JMAGHBGH_04572 or JMAGHBGH_03871 or JMAGHBGH_04229 or JMAGHBGH_02312

233. glutathione (ox) transport via diffusion (extracellular to periplasm)
   glutathione disulfide(2-) [extracellular space] <=> glutathione disulfide(2-) [periplasm]
   Genes: JMAGHBGH_04572 or JMAGHBGH_03871 or JMAGHBGH_04229 or JMAGHBGH_02312

234. glutathione transport via diffusion (extracellular to periplasm)
   glutathionate(1-) [extracellular space] <=> glutathionate(1-) [periplasm]
   Genes: JMAGHBGH_04572 or JMAGHBGH_03871 or JMAGHBGH_04229 or JMAGHBGH_02312

235. L-galactonate transport via diffusion (extracellular to periplasm)
   L-galactonate [extracellular space] <=> L-galactonate [periplasm]
   Genes: JMAGHBGH_02312 or JMAGHBGH_04229 or JMAGHBGH_03871 or JMAGHBGH_04572

236. D-Malate transport via diffusion (extracellular to periplasm)
   (R)-malate(2-) [extracellular space] <=> (R)-malate(2-) [periplasm]
   Genes: JMAGHBGH_04229 or JMAGHBGH_02312 or JMAGHBGH_04572 or JMAGHBGH_03871

237. Orotate transport via diffusion (extracellular to periplasm)
   orotate [extracellular space] <=> orotate [periplasm]
   Genes: JMAGHBGH_04229 or JMAGHBGH_03871 or JMAGHBGH_02312 or JMAGHBGH_04572

238. 5-Dehydro-D-gluconate transport via diffusion (extracellular to periplasm)
   5-dehydro-D-gluconate [extracellular space] <=> 5-dehydro-D-gluconate [periplasm]
   Genes: JMAGHBGH_04229 or JMAGHBGH_04572 or JMAGHBGH_03871 or JMAGHBGH_02312

239. tungstate transport via diffusion (extracellular to periplasm)
   tungstate [extracellular space] <=> tungstate [periplasm]
   Genes: JMAGHBGH_03871 or JMAGHBGH_02312 or JMAGHBGH_04229 or JMAGHBGH_04572

240. 5-Methylthio-D-ribose transport via proton diffusion (extracellular to periplasm)
   S-methyl-5-thio-D-ribofuranose [extracellular space] <=> S-methyl-5-thio-D-ribofuranose [periplasm]
   Genes: JMAGHBGH_04229 or JMAGHBGH_03871 or JMAGHBGH_02312 or JMAGHBGH_04572

241. propionate transport via diffusion
   propionate [extracellular space] <=> propionate [periplasm]
   Genes: JMAGHBGH_04572 or JMAGHBGH_04229 or JMAGHBGH_03871 or JMAGHBGH_02312

242. psicoselysine transporter via diffusion (extracellular)
   psicosyllysine(1+) [extracellular space] <=> psicosyllysine(1+) [periplasm]
   Genes: JMAGHBGH_03871 or JMAGHBGH_02312 or JMAGHBGH_04229 or JMAGHBGH_04572

243. thymine transport via diffusion (extracellular to periplasm)
   thymine [extracellular space] <=> thymine [periplasm]
   Genes: JMAGHBGH_04572 or JMAGHBGH_04229 or JMAGHBGH_02312 or JMAGHBGH_03871

244. L-alanyl-D-glutamate transport via diffusion (extracellular to periplasm)
   L-alanyl-D-glutamate(1-) [extracellular space] <=> L-alanyl-D-glutamate(1-) [periplasm]
   Genes: JMAGHBGH_02312 or JMAGHBGH_04229 or JMAGHBGH_04572 or JMAGHBGH_03871

245. 3-hydroxypropionate transport via diffusion (extracellular to periplasm)
   3-hydroxypropionate [extracellular space] <=> 3-hydroxypropionate [periplasm]
   Genes: JMAGHBGH_04229 or JMAGHBGH_03871 or JMAGHBGH_02312 or JMAGHBGH_04572

246. Minocycline transport via diffusion (extracellular to periplasm)
   minocycline zwitterion [extracellular space] <=> minocycline zwitterion [periplasm]
   Genes: JMAGHBGH_04229 or JMAGHBGH_04572 or JMAGHBGH_03871 or JMAGHBGH_02312

247. Doxorubicin transport via diffusion (extracellular to periplasm)
   doxorubicin [extracellular space] <=> doxorubicin [periplasm]
   Genes: JMAGHBGH_03871 or JMAGHBGH_02312 or JMAGHBGH_04229 or JMAGHBGH_04572

248. selenate transport via diffusion (extracellular to periplasm)
   selenate [extracellular space] <=> selenate [periplasm]
   Genes: JMAGHBGH_04229 or JMAGHBGH_03871 or JMAGHBGH_02312 or JMAGHBGH_04572

249. Methanol transport via diffusion (extracellular to periplasm)
   methanol [extracellular space] <=> methanol [periplasm]
   Genes: JMAGHBGH_03871 or JMAGHBGH_04229 or JMAGHBGH_02312 or JMAGHBGH_04572

250. Tetracycline transport via diffusion (extracellular to periplasm)
   tetracycline zwitterion [extracellular space] <=> tetracycline zwitterion [periplasm]
   Genes: JMAGHBGH_03871 or JMAGHBGH_04572 or JMAGHBGH_04229 or JMAGHBGH_02312

251. Chloramphenicol transport via diffusion (extracellular to periplasm)
   chloramphenicol [extracellular space] <=> chloramphenicol [periplasm]
   Genes: JMAGHBGH_02312 or JMAGHBGH_03871 or JMAGHBGH_04229 or JMAGHBGH_04572

252. L-alanyl-L-glutamate transport via diffusion (extracellular to periplasm)
   L-alanyl-L-glutamate(1-) [extracellular space] <=> L-alanyl-L-glutamate(1-) [periplasm]
   Genes: JMAGHBGH_04229 or JMAGHBGH_04572 or JMAGHBGH_03871 or JMAGHBGH_02312

253. selenite transport via diffusion (extracellular to periplasm)
   selenite(2-) [extracellular space] <=> selenite(2-) [periplasm]
   Genes: JMAGHBGH_04229 or JMAGHBGH_03871 or JMAGHBGH_02312 or JMAGHBGH_04572

254. D-tartrate transport via diffusion (extracellular to periplasm)
   D-tartrate(2-) [extracellular space] <=> D-tartrate(2-) [periplasm]
   Genes: JMAGHBGH_04229 or JMAGHBGH_02312 or JMAGHBGH_04572 or JMAGHBGH_03871

255. Biotin transport via diffusion (extracellular to periplasm)
   biotinate [extracellular space] <=> biotinate [periplasm]
   Genes: JMAGHBGH_02312 or JMAGHBGH_04229 or JMAGHBGH_04572 or JMAGHBGH_03871

256. arbutin transport via diffusion (extracellular to periplasm)
   hydroquinone O-beta-D-glucopyranoside [extracellular space] => hydroquinone O-beta-D-glucopyranoside [periplasm]
   Genes: JMAGHBGH_02312 or JMAGHBGH_03871 or JMAGHBGH_04229 or JMAGHBGH_04572

257. pyridoxal transport via diffusion (extracellular)
   pyridoxal [extracellular space] <=> pyridoxal [periplasm]
   Genes: JMAGHBGH_02312 or JMAGHBGH_03871 or JMAGHBGH_04229 or JMAGHBGH_04572

258. pyridoxine transport via diffusion (extracellular)
   pyridoxine [extracellular space] <=> pyridoxine [periplasm]
   Genes: JMAGHBGH_02312 or JMAGHBGH_03871 or JMAGHBGH_04229 or JMAGHBGH_04572

259. D-xylonate transport via diffusion (extracellular)
   D-xylonate [extracellular space] <=> D-xylonate [periplasm]
   Genes: JMAGHBGH_04229 or JMAGHBGH_03871 or JMAGHBGH_02312

260. pyridoxamine transport via diffusion (extracellular)
   pyridoxaminium(1+) [extracellular space] <=> pyridoxaminium(1+) [periplasm]
   Genes: JMAGHBGH_02312 or JMAGHBGH_03871 or JMAGHBGH_04229 or JMAGHBGH_04572

261. Pseudouridine transport via diffusion (extracellular to periplasm)
   pseudouridine [extracellular space] <=> pseudouridine [periplasm]
   Genes: JMAGHBGH_03871 or JMAGHBGH_04229 or JMAGHBGH_02312 or JMAGHBGH_04572

262. chitobiose transport via diffusion (extracellular to periplasm)
   N,N'-diacetylchitobiose [extracellular space] <=> N,N'-diacetylchitobiose [periplasm]
   Genes: JMAGHBGH_02312 or JMAGHBGH_03871 or JMAGHBGH_04229 or JMAGHBGH_04572 or JMAGHBGH_02764

263. D-carnitine transport via diffusion (extracellular to periplasm)
   (S)-carnitine [extracellular space] <=> (S)-carnitine [periplasm]
   Genes: JMAGHBGH_04229 or JMAGHBGH_02312 or JMAGHBGH_04572 or JMAGHBGH_03871

264. Cellobiose transport via diffusion (extracellular to periplasm)
   cellobiose [extracellular space] <=> cellobiose [periplasm]
   Genes: JMAGHBGH_04572 or JMAGHBGH_04229 or JMAGHBGH_03871 or JMAGHBGH_02312

265. uric acid transport
   7H-purine-2,6,8-triol [extracellular space] <=> 7H-purine-2,6,8-triol [periplasm]
   Genes: JMAGHBGH_02312 or JMAGHBGH_04572 or JMAGHBGH_03871 or JMAGHBGH_04229

266. Fluoride transport via diffusion
   fluoride [periplasm] <=> fluoride [extracellular space]
   Genes: JMAGHBGH_04572 or JMAGHBGH_03871 or JMAGHBGH_02312 or JMAGHBGH_04229

267. L cystine transport via diffusion extracellular to periplasm
   L-cystine [extracellular space] <=> L-cystine [periplasm]
   Genes: JMAGHBGH_03871 or JMAGHBGH_04572 or JMAGHBGH_04229 or JMAGHBGH_02312

268. Quinate transport via diffusion (extracellular to periplasm)
   (-)-quinic acid [extracellular space] <=> (-)-quinic acid [periplasm]
   Genes: JMAGHBGH_02312 or JMAGHBGH_04229 or JMAGHBGH_04572 or JMAGHBGH_03871

Subsystem: Transport, Outer Membrane Porin